Fatty acid oxidation in Bacteroides vulgatus ERR2230095
Subsystem of AGORA2 Bacteroides vulgatus ERR2230095, a genome-scale metabolic model of Bacteroides vulgatus ERR2230095, version 2.01. It holds 3 reactions and 6 genes.

1. Acetyl Coenzyme A Carboxylase, EC 6.4.1.2
   Acetyl-CoA + ATP + Bicarbonate → ADP + H+ + Malonyl-CoA + phosphate  (cytosol)
   Genes: ERR2230095.contigs.RAST.CDS.678

2. Malonyl Coenzyme A-Acp Transacylase, EC 2.3.1.85
   acyl carrier protein + Malonyl-CoA ⇌ CoA + Malonyl-[acyl-carrier protein]  (cytosol)
   Genes: ERR2230095.contigs.RAST.CDS.3861

3. Acetyl Coenzyme A Acp Transacylase, EC 2.3.1.38
   acyl carrier protein + Acetyl-CoA ⇌ Acetyl-ACP + CoA  (cytosol)
   Genes: ERR2230095.contigs.RAST.CDS.4799 and (ERR2230095.contigs.RAST.CDS.4544 or ERR2230095.contigs.RAST.CDS.4546 or ERR2230095.contigs.RAST.CDS.4578)